# Novobiocin biosynthesis - Sinorhizobium sp. RAC02
KEGG pathway six00401
Organism: Sinorhizobium sp. RAC02 (Prokaryotes > Bacteria > Alphaproteobacteria > Sinorhizobium)
Genes are placed on KEGG's reference pathway by orthology. The organism may not use every step.
Class: Metabolism > Biosynthesis of other secondary metabolites

[Reactions]
  L-Tyrosine <=> 3-(4-Hydroxyphenyl)pyruvate. L-Tyrosine + 2-Oxoglutarate <=> 3-(4-Hydroxyphenyl)pyruvate + L-Glutamate (R00734, EC 2.6.1.1, 2.6.1.57, 2.6.1.9). Catalysed by aspartate aminotransferase: BSY16_3260, BSY16_4937, BSY16_391; histidinol-phosphate aminotransferase: hisC (BSY16_3372), BSY16_1816, BSY16_6242; aromatic-amino-acid transaminase: BSY16_2866.
  Prephenate => 3-(4-Hydroxyphenyl)pyruvate. Prephenate + NAD+ <=> 3-(4-Hydroxyphenyl)pyruvate + CO2 + NADH + H+ (R01728, EC 1.3.1.12). Catalysed by cyclohexadieny/prephenate dehydrogenase: BSY16_3504.
